One subsystem of Bacteroides_thetaiotaomicron_VPI-5482_SEED_model (Waschina/gapseqEval), a genome-scale metabolic model of Bacteroides thetaiotaomicron: 18 reactions and 17 genes.
The model file names no subsystems; reactions are grouped by the subsystem or pathway that their identifiers have in BiGG, VMH, KEGG or MetaCyc, so a group may be only a fragment of its pathway.

1. ATP:shikimate 3-phosphotransferase, EC 2.7.1.71
   ATP + Shikimate <=> ADP + H+ + 3-phosphoshikimate  (cytosol_0)
   Genes: fig|226186.12.peg.3461

2. Phosphoenolpyruvate 3 phosphoshikimate 5 O 1 carboxyvinyl transferase, EC 2.5.1.19
   Phosphoenolpyruvate + 3-phosphoshikimate => 5-O--1-Carboxyvinyl-3-phosphoshikimate + Phosphate  (cytosol_0)
   Genes: unknown gene

3. 5 O 1 Carboxyvinyl 3 phosphoshikimate phosphate lyase chorismate forming, EC 4.2.3.5
   5-O--1-Carboxyvinyl-3-phosphoshikimate => Phosphate + Chorismate  (cytosol_0)
   Genes: fig|226186.12.peg.2145

4. Chorismate pyruvate-lyase (amino-accepting), EC 4.1.3.27
   L-Glutamine + Chorismate => Pyruvate + L-Glutamate + H+ + Anthranilate  (cytosol_0)
   Genes: fig|226186.12.peg.532 and fig|226186.12.peg.531

5. N 5 Phospho D ribosylanthranilate pyrophosphate phosphoribosyl transferase, EC 2.4.2.18
   Anthranilate + PRPP => PPi + H+ + N-5-phosphoribosyl-anthranilate  (cytosol_0)
   Genes: fig|226186.12.peg.530

6. N-(5-Phospho-beta-D-ribosyl)anthranilate ketol-isomerase, EC 5.3.1.24
   N-5-phosphoribosyl-anthranilate <=> 1-(2-carboxyphenylamino)-1-deoxyribulose 5-phosphate  (cytosol_0)
   Genes: fig|226186.12.peg.528 or fig|226186.12.peg.475

7. 1 2 Carboxyphenylamino 1 deoxy D ribulose 5 phosphate carboxy lyasecyclizing, EC 4.1.1.48
   H+ + 1-(2-carboxyphenylamino)-1-deoxyribulose 5-phosphate => H2O + CO2 + Indoleglycerol phosphate  (cytosol_0)
   Genes: fig|226186.12.peg.529

8. 1S 2R 1 C indol 3 ylglycerol 3 phosphate D glyceraldehyde 3 phosphate lyase, EC 4.1.2.8, 4.2.1.20
   Indoleglycerol phosphate <=> Glyceraldehyde3-phosphate + indol  (cytosol_0)
   Genes: fig|226186.12.peg.527 and fig|226186.12.peg.533

9. L serine hydro lyase adding indole L tryptophan forming, EC 4.2.1.122, 4.2.1.20
   L-Serine + indol => H2O + L-Tryptophan  (cytosol_0)
   Genes: fig|226186.12.peg.533 and fig|226186.12.peg.527

10. chorismate pyruvate lyase amino accepting anthranilate forming, EC 4.1.3.27
   NH3 + Chorismate => H2O + Pyruvate + H+ + Anthranilate  (cytosol_0)
   Genes: fig|226186.12.peg.531 and fig|226186.12.peg.532

11. Shikimate NADP plus 3 oxidoreductase, EC 1.1.1.25, 1.1.1.282
   NADP + Shikimate <=> NADPH + H+ + 3-Dehydroshikimate  (cytosol_0)
   Genes: fig|226186.12.peg.4283

12. L arogenate 2 oxoglutarate aminotransferase, EC 2.6.1.57, 2.6.1.78
   Oxaloacetate + Pretyrosine <=> L-Aspartate + Prephenate  (cytosol_0)
   Genes: fig|226186.12.peg.4001

13. Prephenate:NAD+ oxidoreductase(decarboxylating), EC 1.3.1.12
   NAD + Prephenate => NADH + CO2 + p-hydroxyphenylpyruvate  (cytosol_0)
   Genes: fig|226186.12.peg.3998

14. Prephenate:NADP+ oxidoreductase(decarboxylating), EC 1.3.1.13
   NADP + Prephenate => NADPH + CO2 + p-hydroxyphenylpyruvate  (cytosol_0)
   Genes: fig|226186.12.peg.3998

15. prephenate hydro lyase decarboxylating phenylpyruvate forming, EC 4.2.1.51, 4.2.1.91
   H+ + Prephenate => H2O + CO2 + Phenylpyruvate  (cytosol_0)
   Genes: fig|226186.12.peg.4002

16. Phosphoenolpyruvate D erythrose 4 phosphate C 1 carboxyvinyltransferase phosphate hydrolysing 2 carboxy 2 oxoethyl forming, EC 2.5.1.54, 4.1.2.15
   H2O + Phosphoenolpyruvate + D-Erythrose4-phosphate => Phosphate + DAHP  (cytosol_0)
   Genes: unknown gene and fig|226186.12.peg.4000 and unknown gene

17. 2 Dehydro 3 deoxy D arabino heptonate 7 phosphate phosphate lyase cyclyzing, EC 4.2.3.4
   DAHP => Phosphate + 5-Dehydroquinate  (cytosol_0)
   Genes: fig|226186.12.peg.4040

18. 3-Dehydroquinate hydro-lyase, EC 4.2.1.10
   5-Dehydroquinate => H2O + 3-Dehydroshikimate  (cytosol_0)
   Genes: fig|226186.12.peg.2889

Subsystem: Phenylalanine, tyrosine and tryptophan biosynthesis